Cardiolipin Biosynthesis CL(8:0/12:0/i-13:0/18:2(9Z,11Z)) (SMP0227346)

Organism: Homo sapiens
Category: Metabolite Pathway / Metabolic

Description
Cardiolipin (CL) is an important component of the inner mitochondrial membrane where it constitutes about 20% of the total lipid composition. It is essential for the optimal function of numerous enzymes that are involved in mitochondrial energy metabolism (Wikipedia). Cardiolipin biosynthesis occurs mainly in the mitochondria, but there also exists an alternative synthesis route for CDP-diacylglycerol that takes place in the endoplasmic reticulum. This second route may supplement this pathway. All membrane-localized enzymes are coloured dark green in the image. First, dihydroxyacetone phosphate (or glycerone phosphate) from glycolysis is used by the cytosolic enzyme glycerol-3-phosphate dehydrogenase [NAD(+)] to synthesize sn-glycerol 3-phosphate. Second, the mitochondrial outer membrane enzyme glycerol-3-phosphate acyltransferase esterifies an acyl-group to the sn-1 position of sn-glycerol 3-phosphate to form 1-acyl-sn-glycerol 3-phosphate (lysophosphatidic acid or LPA). Third, the enzyme 1-acyl-sn-glycerol-3-phosphate acyltransferase converts LPA into phosphatidic acid (PA or 1,2-diacyl-sn-glycerol 3-phosphate) by esterifying an acyl-group to the sn-2 position of the glycerol backbone. PA is then transferred to the inner mitochondrial membrane to continue cardiolipin synthesis. Fourth, magnesium-dependent phosphatidate cytidylyltransferase catalyzes the conversion of PA into CDP-diacylglycerol. Fifth, CDP-diacylglycerol--glycerol-3-phosphate 3-phosphatidyltransferase synthesizes phosphatidylglycerophosphate (PGP). Sixth, phosphatidylglycerophosphatase and protein-tyrosine phosphatase dephosphorylates PGP to form phosphatidylglycerol (PG). Last, cardiolipin synthase catalyzes the synthesis of cardiolipin by transferring a phosphatidyl group from a second CDP-diacylglycerol to PG. It requires a divalent metal cation cofactor.

Proteins
Glycerol-3-phosphate dehydrogenase [NAD(+)], cytoplasmic (GPD1, P21695); 1-Acyl-sn-glycerol-3-phosphate acyltransferase epsilon (AGPAT5, Q9NUQ2); Phosphatidate cytidylyltransferase 2 (CDS2, O95674); CDP-diacylglycerol--glycerol-3-phosphate 3-phosphatidyltransferase, mitochondrial (PGS1, Q32NB8); Phosphatidylglycerophosphatase and protein-tyrosine phosphatase 1 (PTPMT1, Q8WUK0); Cardiolipin synthase (CRLS1, Q9UJA2); Glycerol-3-phosphate acyltransferase

Genes in the diagram
GPAM

Metabolites
CDP-DG(i-13:0/18:2(9Z,11Z)); Coenzyme A; Cytidine monophosphate; Cytidine triphosphate; Dihydroxyacetone phosphate; Glycerol 3-phosphate; Hydrogen Ion; Lauroyl-CoA; LysoPA(8:0/0:0); NAD; NADH; Octanoyl-CoA; PA(8:0/12:0); PG(16:0/16:0); Phosphate; Pyrophosphate; Water

Reactions among these elements
1. Dihydroxyacetone phosphate + NADH => Glycerol 3-phosphate + NAD; catalysed by Glycerol-3-phosphate dehydrogenase [NAD(+)], cytoplasmic (GPD1)
2. Octanoyl-CoA + Glycerol 3-phosphate => Coenzyme A + LysoPA(8:0/0:0); catalysed by Glycerol-3-phosphate acyltransferase (GPAM)
3. LysoPA(8:0/0:0) + Lauroyl-CoA => Coenzyme A + PA(8:0/12:0); catalysed by 1-Acyl-sn-glycerol-3-phosphate acyltransferase epsilon

References
PMID 16678169, PMID 21173190, PMID 22409430, PMID 18238778, PMID 24549054, PMID 7772607, PMID 14702039, PMID 17974005